BPE_RA7 (Devlin-Moyer/macaw): Entner-Doudoroff pathway II (non-phosphorylative)
Organism: an organism or community that the file does not name
3 reactions and 3 genes.

1. glycerate 2-kinase (GKI-RXN), EC 2.7.1.165
   ATP + D-glycerate -> 2-phospho-D-glycerate + ADP + H+  (system)
   Genes: BP3332

2. enolase;phosphoglycerate enolase;phosphopyruvate hydratase (2PGADEHYDRAT-RXN), EC 4.2.1.11
   2-phospho-D-glycerate <-> phosphoenolpyruvate + H2O  (system)
   Genes: BP2386

3. pyruvate kinase (PEPDEPHOS-RXN), EC 2.7.1.40
   ADP + phosphoenolpyruvate + H+ -> ATP + pyruvate  (system)
   Genes: BP3333

Genes: BP3332, BP2386, BP3333